agita_genomic (mishakula-group/Dechloromonas_agitata_GSM): Glycerophospholipid metabolism
Organism: an organism or community that the file does not name
12 reactions and 5 genes.
The model file names no subsystems; reactions are grouped by the subsystem or pathway that their identifiers have in BiGG, VMH, KEGG or MetaCyc, so a group may be only a fragment of its pathway.

reaction | equation | compartment | EC | gene rule | PMID
G3PD1: sn-Glycerol-3-phosphate:NAD+ 2-oxidoreductase | Glycerol-3-phosphate-c0 + NAD-c0 => Glycerone-phosphate-c0 + H+-c0 + NADH-c0 | cytosol | 1.1.1.8 | NZ_KI912532_1_1538115_1539095 | - Closed in the default model.
r0480: S-Adenosyl-L-methionine:ethanolamine-phosphate N-methyltransferase | S-Adenosyl-L-methionine-c0 + Phosphoethanolamine-c0 <=> N-Methylethanolamine phosphate-c0 + S-Adenosyl-homocysteine-c0 + H+-c0 | cytosol | 2.1.1.103 | NZ_KI912532_1_2806017_2805424 | -
RE3511C: S-Adenosyl-L-methionine:phosphatidyl-N-dimethylethanolamine N-methyltransferase | S-Adenosyl-homocysteine-c0 + H+-c0 + Lecithin-c0 => Phosphatidyl-N-dimethylethanolamine-c0 + S-Adenosyl-L-methionine-c0 | cytosol | 2.1.1.71 | NZ_KI912532_1_1704217_1703630 | -
RE0066C: S-Adenosyl-L-methionine:phosphatidyl-N-methylethanolamine N-methyltransferase | Phosphatidyl-N-methylethanolamine-c0 + S-Adenosyl-L-methionine-c0 <=> Phosphatidyl-N-dimethylethanolamine-c0 + S-Adenosyl-homocysteine-c0 | cytosol | 2.1.1.71 | NZ_KI912532_1_1704217_1703630 | -
rxn05965_c0: Phosphatidylcholine 2-acylhydrolase | H2O-c0 + Lecithin-c0 <=> Carboxylic acid-c0 + 2-Lysolecithin + H+-c0 | cytosol | 3.1.1.4 | NZ_KI912532_1_2505450_2504419 | -
rxn05966_c0: Phosphatidylcholine 1-acylhydrolase | H2O-c0 + Lecithin-c0 <=> Carboxylic acid-c0 + 3-Lysolecithin + H+-c0 | cytosol | 3.1.1.32 | NZ_KI912532_1_2505450_2504419 | -
rxn06089_c0: Phosphatidylethanolamine 1-acylhydrolase | H2O-c0 + Phosphatidylethanolamine-c0 <=> Carboxylic acid-c0 + L-1-Lysophosphatidylethanolamine + H+-c0 | cytosol | 3.1.1.32 | NZ_KI912532_1_2505450_2504419 | -
PLA2: Plasmanylcholine 2-acylhydrolase | 1-Radyl-2-acyl-sn-glycero-3-phosphocholine + H2O-c0 <=> Carboxylic acid-c0 + 1-Alkyl-sn-glycero-3-phosphocholine-c0 + H+-c0 | cytosol | 3.1.1.4 | NZ_KI912532_1_2505450_2504419 | -
rxn06090_c0: Phsophatidyl-L-serine carboxy-lyase | H+-c0 + ps_BS-c0 => CO2-c0 + Phosphatidylethanolamine-c0 | cytosol | 4.1.1.65 | NZ_KI912532_1_2226092_2225259 | -
rxn15170_c0: Phosphatidylcholine 1-acylhydrolase | 3-Lysolecithin + Fatty acid => H2O-c0 + Lecithin-c0 | cytosol | 3.1.1.32 | NZ_KI912532_1_2505450_2504419 | -
GPDDA4: Glycerophosphodiester phosphodiesterase | Glycerophosphoglycerol-c0 + H2O-c0 => Glycerol-3-phosphate-c0 + Glycerol-c0 + H+-c0 | cytosol | 3.1.4.46 | - | -
rxn06045_c0: CDPdiacylglycerol:sn-glycerol-3-phosphate 3-phosphatidyltransferase | CDP-diacylglycerol-c0 + Glycerol-3-phosphate-c0 <=> CMP-c0 + Phosphatidylglycerophosphate-c0 | cytosol | 2.7.8.5 | - | -